De Novo Triacylglycerol Biosynthesis TG(18:1(11Z)/18:1(11Z)/20:4(5Z,8Z,11Z,14Z)) (SMP0090129, PW091149)

Organism: Rattus norvegicus
Category: Metabolic

Summary
A triglyceride (TG, triacylglycerol, TAG, or triacylglyceride) is an ester derived from glycerol and three fatty acids. Triglycerides are the main constituents of body fat in humans and other animals, as well as vegetable fat. They are also present in the blood to enable the bidirectional transference of adipose fat and blood glucose from the liver, and are a major component of human skin oils (Wikipedia). De novo biosynthesis of triglycerides is also known as the phosphatidic acid pathway, and it is mainly associated with the liver and adipose tissue. All membrane-localized enzymes are coloured dark green in the image. First, dihydroxyacetone phosphate (or glycerone phosphate) from glycolysis is used by the cytosolic enzyme glycerol-3-phosphate dehydrogenase [NAD(+)] to synthesize sn-glycerol 3-phosphate. Second, the mitochondrial outer membrane enzyme glycerol-3-phosphate acyltransferase esterifies an acyl-group to the sn-1 position of sn-glycerol 3-phosphate to form 1-acyl-sn-glycerol 3-phosphate (lysophosphatidic acid or LPA). The next three steps are localized to the endoplasmic reticulum membrane. The enzyme 1-acyl-sn-glycerol-3-phosphate acyltransferase converts LPA into phosphatidic acid (1,2-diacyl-sn-glycerol 3-phosphate) by esterifying an acyl-group to the sn-2 position of the glycerol backbone. Next, magnesium-dependent phosphatidate phosphatase catalyzes the conversion of phosphatidic acid into diacylglycerol. Last, the enzyme diacylglycerol O-acyltransferase synthesizes triacylglycerol from diacylglycerol and a fatty acyl-CoA.

Proteins
Glycerol-3-phosphate dehydrogenase [NAD(+)] (Gpd1l, D3ZAP9); Glycerol-3-phosphate acyltransferase 2, mitochondrial (Gpat2, D3ZI76); 1-acylglycerol-3-phosphate O-acyltransferase 1; Lipin 2; Diacylglycerol O-acyltransferase 1 (Dgat1, Q9ERM3)

Metabolites
Arachidonyl-CoA; Coenzyme A; DG(18:1(11Z)/18:1(11Z)/0:0); Dihydroxyacetone phosphate; Glycerol 3-phosphate; Hydrogen Ion; LPA(18:1(11Z)/0:0); NAD; NADH; PA(18:1(11Z)/18:1(11Z)); Phosphate; TG(18:1(11Z)/18:1(11Z)/20:4(5Z,8Z,11Z,14Z)); Water; cis-Vaccenoyl-CoA

Steps
1. NADH + Dihydroxyacetone phosphate + Hydrogen Ion => NAD + Glycerol 3-phosphate; catalysed by Glycerol-3-phosphate dehydrogenase [NAD(+)], cytoplasmic (Gpd1l)
2. Glycerol 3-phosphate + cis-Vaccenoyl-CoA => Coenzyme A + LPA(18:1(11Z)/0:0); catalysed by Glycerol-3-phosphate acyltransferase 2, mitochondrial (Gpat2)
3. Transport: LPA(18:1(11Z)/0:0) [Mitochondrial Outer Membrane] => LPA(18:1(11Z)/0:0) [Endoplasmic Reticulum Membrane]
4. LPA(18:1(11Z)/0:0) + cis-Vaccenoyl-CoA => Coenzyme A + PA(18:1(11Z)/18:1(11Z)); catalysed by 1-acylglycerol-3-phosphate O-acyltransferase 1
5. Water + PA(18:1(11Z)/18:1(11Z)) => Phosphate + DG(18:1(11Z)/18:1(11Z)/0:0); catalysed by Lipin 2
6. Arachidonyl-CoA + DG(18:1(11Z)/18:1(11Z)/0:0) => TG(18:1(11Z)/18:1(11Z)/20:4(5Z,8Z,11Z,14Z)) + Coenzyme A; catalysed by Diacylglycerol O-acyltransferase (Dgat1)

Linked pathways
Glycolysis via Dihydroxyacetone phosphate